Carbon fixation in photosynthetic organisms in Mycoplasma hyorhinis (strain MCLD)
Subsystem of Path2Models BMID000000142736, a genome-scale metabolic model of Mycoplasma hyorhinis (strain MCLD). It holds 11 reactions and 8 genes.
The model assigns no subsystems; reactions are grouped by the KEGG pathway of their KEGG reaction, so a group may be only a fragment of its pathway. Arrows are two-way because the pipeline did not curate directions.

reaction | equation | compartment | EC | gene rule | PMID
D-fructose-1,6-bisphosphate D-glyceraldehyde-3-phosphate-lyase (glycerone-phosphate-forming) | D-fructofuranose 1,6-bisphosphate(4-) <=> D-glyceraldehyde 3-phosphate + glycerone phosphate | intracellular | 4.1.2.13 | SRH_01635 | -
D-glyceraldehyde-3-phosphate:NAD+ oxidoreductase (phosphorylating) | H(+) + NADH(2-) + 3-phosphonato-D-glyceroyl phosphate(4-) <=> D-glyceraldehyde 3-phosphate + NAD(+) + phosphate | intracellular | 1.2.1.12, 1.2.1.13, 1.2.1.59 | SRH_02565 | -
D-glyceraldehyde-3-phosphate aldose-ketose-isomerase | glycerone phosphate <=> D-glyceraldehyde 3-phosphate | intracellular | 5.3.1.1 | SRH_01225 | -
Sedoheptulose-7-phosphate:D-glyceraldehyde-3-phosphate glycolaldehyde transferase | sedoheptulose 7-phosphate(2-) + D-glyceraldehyde 3-phosphate <=> D-xylulose 5-phosphate(2-) + D-ribose 5-phosphate | intracellular | 2.2.1.1 | SRH_00085 | -
D-ribose-5-phosphate aldose-ketose-isomerase | D-ribulose 5-phosphate(2-) <=> D-ribose 5-phosphate | intracellular | 5.3.1.20, 5.3.1.6 | SRH_02425 | -
D-Ribulose-5-phosphate 3-epimerase | D-xylulose 5-phosphate(2-) <=> D-ribulose 5-phosphate(2-) | intracellular | 5.1.3.1 | SRH_03825 | -
D-Fructose 6-phosphate:D-glyceraldehyde-3-phosphate glycolaldehyde transferase | D-xylulose 5-phosphate(2-) + D-erythrose 4-phosphate(2-) <=> D-glyceraldehyde 3-phosphate + beta-D-fructofuranose 6-phosphate(2-) | intracellular | 2.2.1.1 | SRH_00085 | -
D-glyceraldehyde-3-phosphate:NADP+ oxidoreductase (phosphorylating) | H(+) + 3-phosphonato-D-glyceroyl phosphate(4-) + NADPH <=> NADP(+) + D-glyceraldehyde 3-phosphate + phosphate | intracellular | 1.2.1.13, 1.2.1.59 | SRH_02565 | -
D-Fructose-1,6-bisphosphate 1-phosphohydrolase | H2O + D-fructofuranose 1,6-bisphosphate(4-) <=> beta-D-fructofuranose 6-phosphate(2-) + phosphate | intracellular | 3.1.3.11 | SRH_03085 | -
Sedoheptulose 1,7-bisphosphate D-glyceraldehyde-3-phosphate-lyase | D-erythrose 4-phosphate(2-) + glycerone phosphate <=> sedoheptulose 1,7-bisphosphate(4-) | intracellular | 4.1.2.-, 4.1.2.13 | SRH_01635 | -
ATP:3-phospho-D-glycerate 1-phosphotransferase | 3-phosphonato-D-glyceroyl phosphate(4-) + ADP <=> 3-phospho-D-glycerate + ATP | intracellular | 2.7.2.3 | SRH_03755 | -